NAD phosphorylation and transhydrogenation in an organism or community that the file does not name
Subsystem of CG (cumbof/muODE), a genome-scale metabolic model of an organism or community that the file does not name. It holds 6 reactions and 1 gene.

1. ATP:NAD+ 2'-phosphotransferase, EC 2.7.1.23
   ATP + NAD -> H+ + ADP + NADP  (cytosol)
   Genes: CP102272_1_4134

2. NAD kinase (GTP), EC 2.7.1.23
   NAD + GTP -> H+ + NADP + GDP  (cytosol)
   Genes: CP102272_1_4134

3. NAD kinase (dATP), EC 2.7.1.23
   NAD + dATP -> H+ + NADP + dADP  (cytosol)
   Genes: CP102272_1_4134

4. NAD kinase (dGTP), EC 2.7.1.23
   NAD + dGTP -> H+ + NADP + dGDP  (cytosol)
   Genes: CP102272_1_4134

5. NAD kinase (dCTP), EC 2.7.1.23
   NAD + dCTP -> H+ + NADP + dCDP  (cytosol)
   Genes: CP102272_1_4134

6. NAD kinase (dTTP), EC 2.7.1.23
   NAD + TTP -> H+ + NADP + dTDP  (cytosol)
   Genes: CP102272_1_4134